Polyamine metabolism in Chlamydomonas reinhardtii
Subsystem of all_models_refined (auz107/DS_Lab), a genome-scale metabolic model of Chlamydomonas reinhardtii. It holds 8 reactions and 7 genes.

1. agmatine deiminase, nucleus, EC 3.5.3.12
   Agmatine + H+ + H2O => N-carbamoylputrescine + Ammonium  (nucleus)
   Genes: CRv4_Au5.s1.g1160.t1

2. arginine decarboxylase, mitochondrial
   L-Arginine + H+ => Agmatine + CO2  (mitochondrion)
   Genes: CRv4_Au5.s2.g8904.t1

3. agmatine deiminase, mitochondria, EC 3.5.3.12
   Agmatine + H+ + H2O => N-carbamoylputrescine + Ammonium  (mitochondrion)
   Genes: CRv4_Au5.s1.g1160.t1

4. N-carbamoylputrescine amidase, EC 3.5.1.53
   N-carbamoylputrescine + H+ + H2O => CO2 + Ammonium + Putrescine  (mitochondrion)
   Genes: CRv4_Au5.s12.g3778.t1

5. putrescine:oxygen oxidoreductase, EC 1.4.3.10, 1.4.3.22, 1.4.3.6
   H2O + O2 + Putrescine <=> 4-Aminobutanal + Hydrogen peroxide + Ammonium  (mitochondrion)
   Genes: CRv4_Au5.s13.g4519.t1

6. 4-Aminobutyraldehyde:NAD+ oxidoreductase, EC 1.2.1, 1.2.1.3
   4-Aminobutanal + H2O + NADP+ => 4-Aminobutanoate + 2 H+ + NADPH  (mitochondrion)
   Genes: CRv4_Au5.s12.g3076.t1

7. ornithine decarboxylase
   H+ + L-Ornithine => CO2 + Putrescine  (cytosol)
   Genes: CRv4_Au5.s1.g2348.t1 or CRv4_Au5.s3.g10345.t2

8. ornithine decarboxylase, chloroplast, EC 4.1.1.17
   H+ + L-Ornithine => CO2 + Putrescine  (chloroplast)
   Genes: CRv4_Au5.s1.g2348.t1 or CRv4_Au5.s3.g10345.t2